Fatty acid elongation in an organism or community that the file does not name
Subsystem of Peptoniphilus_7 (cgj-tang/MAMBO_MCMC_run), a genome-scale metabolic model of an organism or community that the file does not name. It holds 6 reactions and 1 gene.
The model file names no subsystems; reactions are grouped by the subsystem or pathway that their identifiers have in BiGG, VMH, KEGG or MetaCyc, so a group may be only a fragment of its pathway.

1. (S)-Hydroxydecanoyl-CoA:NAD+ oxidoreductase (rxn03244_c0), EC 1.1.1.211, 1.1.1.35
   NAD + (S)-Hydroxydecanoyl-CoA <-> NADH + H+ + 3-Oxodecanoyl-CoA  (cytosol_0)
   Genes: unknown gene and (kb|g.3437.peg.1736)

2. (S)-3-Hydroxyhexadecanoyl-CoA:NAD+ oxidoreductase (rxn03239_c0), EC 1.1.1.211, 1.1.1.35
   NAD + (S)-3-Hydroxyhexadecanoyl-CoA <-> NADH + H+ + 3-Oxopalmitoyl-CoA  (cytosol_0)
   Genes: unknown gene and (kb|g.3437.peg.1736)

3. (S)-Hydroxyoctanoyl-CoA:NAD+ oxidoreductase (rxn03246_c0), EC 1.1.1.211, 1.1.1.35
   NAD + (S)-Hydroxyoctanoyl-CoA <-> NADH + H+ + 3-Oxooctanoyl-CoA  (cytosol_0)
   Genes: unknown gene and (kb|g.3437.peg.1736)

4. (S)-3-Hydroxydodecanoyl-CoA:NAD+ oxidoreductase (rxn03242_c0), EC 1.1.1.211, 1.1.1.35
   NAD + (S)-3-Hydroxydodecanoyl-CoA <-> NADH + H+ + 3-Oxododecanoyl-CoA  (cytosol_0)
   Genes: unknown gene and (kb|g.3437.peg.1736)

5. (S)-Hydroxyhexanoyl-CoA:NAD+ oxidoreductase (rxn03249_c0), EC 1.1.1.211, 1.1.1.35
   NAD + (S)-Hydroxyhexanoyl-CoA <-> NADH + H+ + 3-Oxohexanoyl-CoA  (cytosol_0)
   Genes: unknown gene and (kb|g.3437.peg.1736)

6. (S)-3-Hydroxytetradecanoyl-CoA:NAD+ oxidoreductase (rxn06777_c0), EC 1.1.1.211, 1.1.1.35
   NAD + (S)-3-Hydroxytetradecanoyl-CoA <-> NADH + H+ + 3-Oxotetradecanoyl-CoA  (cytosol_0)
   Genes: unknown gene and (kb|g.3437.peg.1736)